One subsystem of SRR22360836_bin.7 (ParkinsonLab/Chicken_microbiome), a genome-scale metabolic model of an organism or community that the file does not name: 5 reactions and 1 gene.

- H+ + NADH + Maleylacetate => NAD + 3-Oxoadipate in the cytosol. 3-oxoadipate:NAD+ oxidoreductase (EC 1.3.1.32), encoded by k141_30566_2857_1433.
- H+ + NADPH + Maleylacetate => NADP + 3-Oxoadipate in the cytosol. 3-oxoadipate:NADP+ oxidoreductase (EC 1.3.1.32), encoded by k141_30566_2857_1433.
- H2O + NAD + Vanillin => 2 H+ + NADH + Vanillate in the cytosol. vanillin:NAD oxidoreductase (EC 1.2.1.67), encoded by k141_30566_2857_1433.
- H2O + NAD + Protocatechualdehyde <=> H+ + NADH + Protocatechuate in the cytosol. Vanillin: NAD oxidoreductase (34dhbald) (EC 1.2.1.67), encoded by k141_30566_2857_1433.
- H+ + NADH + 5-Methylmaleylacetate => NAD + 2-Methyl-3-oxoadipate in the cytosol. maleylacetate reductase (EC 1.3.1.32), encoded by k141_30566_2857_1433.

Subsystem: pinoresinol degradation